argininebiosynthesisII(acetylcycle) in Zea mays
Subsystem of PlantCoreMetabolism v1.3.0 (cropsinsilico/tissue-specific-FBA-models), a genome-scale metabolic model of Zea mays. It holds 7 reactions and 18 genes.

- 0.1 H+ + 0.1 aATP + 0.9 ATP + ACETYL-GLU → N-ACETYL-GLUTAMYL-P + 0.2 aADP + 0.8 ADP in the plastid. ACETYLGLUTKIN-RXN:Acetylglutamate kinase (EC 2.7.2.8), encoded by Zm00001d051359 or Zm00001d002734.
- NADPH + H+ + N-ACETYL-GLUTAMYL-P → NADP + Pi + CPD-469 in the plastid. N-ACETYLGLUTPREDUCT-RXN:N-acetyl-γ-glutamyl-phosphate reductase (EC 1.2.1.38), encoded by Zm00001d029162 or Zm00001d033328.
- L-Glutamate + CPD-469 → 2-KETOGLUTARATE + N-ALPHA-ACETYLORNITHINE in the plastid. ACETYLORNTRANSAM-RXN:Acetylornithine aminotransferase (EC 2.6.1.11), encoded by Zm00001d035443.
- N-ALPHA-ACETYLORNITHINE + L-Glutamate → L-ORNITHINE + ACETYL-GLU in the plastid. GLUTAMATE-N-ACETYLTRANSFERASE-RXN:Glutamate N-acetyltransferase (EC 2.3.1.35), encoded by Zm00001d028662.
- L-ORNITHINE + CARBAMOYL-P ⇌ H+ + L-CITRULLINE + Pi in the plastid. ORNCARBAMTRANSFER-RXN:Ornithine carbamoyltransferase (EC 2.1.3.3), encoded by Zm00001d051563 or Zm00001d040103 or Zm00001d018091 or Zm00001d018314 or Zm00001d013476 or Zm00001d027380 or Zm00001d017769 or Zm00001d006854 or Zm00001d048433 or Zm00001d024950.
- 0.9 ATP + L-ASPARTATE + L-CITRULLINE + 0.1 aATP → 1.55 H+ + 0.55 PPi + AMP + L-ARGININO-SUCCINATE + 0.45 bPPI in the plastid. ARGSUCCINSYN-RXN:argininosuccinate synthetase (EC 6.3.4.5), encoded by Zm00001d024048.
- L-ARGININO-SUCCINATE → 0.07 H+ + Fumarate + 0.07 ARG + 0.93 L-Arginine in the plastid. ARGSUCCINLYA-RXN:Argininosuccinate lyase (EC 4.3.2.1), encoded by Zm00001d047667.

Genes: Zm00001d051359, Zm00001d002734, Zm00001d024048, Zm00001d029162, Zm00001d033328, Zm00001d047667, Zm00001d035443, Zm00001d051563, Zm00001d040103, Zm00001d018091, Zm00001d018314, Zm00001d013476, Zm00001d027380, Zm00001d017769, Zm00001d006854, Zm00001d048433, Zm00001d024950, Zm00001d028662